One subsystem of Path2Models BMID000000142464, a genome-scale metabolic model of Legionella pneumophila subsp. pneumophila (strain Philadelphia 1 / ATCC 33152 / DSM 7513): 26 reactions and 24 genes.
The model assigns no subsystems; reactions are grouped by the KEGG pathway of their KEGG reaction, so a group may be only a fragment of its pathway. Arrows are two-way because the pipeline did not curate directions.

reaction | equation | compartment | EC | gene rule | PMID
oxalosuccinate carboxy-lyase (2-oxoglutarate-forming) | H(+) + oxalatosuccinate(3-) <-> CO(2) + 2-oxoglutarate | intracellular | 1.1.1.41, 1.1.1.42, 4.1.1.- | LPE509_02401 | -
2-oxoglutarate:ferredoxin oxidoreductase (decarboxylating) | 2 H(+) + CO(2) + 2 reduced ferredoxin + succinyl-CoA(5-) <-> CoA + 2 oxidized ferredoxin + 2-oxoglutarate | intracellular | 1.2.7.3 | LPE509_02261 or LPE509_02262 or LPE509_01700 or LPE509_02681 or LPE509_02682 | -
R00621 | 2 H(+) + 2-oxoglutarate + Thiamine diphosphate <-> CO(2) + 3-Carboxy-1-hydroxypropyl-ThPP | intracellular | 1.2.4.2 | LPE509_02682 or LPE509_01700 or LPE509_02261 or LPE509_02262 or LPE509_02681 | -
R03316 | [Dihydrolipoyllysine-residue succinyltransferase] S-succinyldihydrolipoyllysine + Thiamine diphosphate <-> 3-Carboxy-1-hydroxypropyl-ThPP + Enzyme N6-(lipoyl)lysine | intracellular | 1.2.4.2 | LPE509_02682 or LPE509_01700 or LPE509_02261 or LPE509_02262 or LPE509_02681 | -
R03270 | H(+) + [Dihydrolipoyllysine-residue acetyltransferase] S-acetyldihydrolipoyllysine + Thiamine diphosphate <-> 2-Hydroxyethyl-ThPP + Enzyme N6-(lipoyl)lysine | intracellular | 1.2.4.1 | LPE509_01642 or LPE509_01643 or LPE509_01698 or LPE509_01641 or LPE509_01699 or LPE509_01700 | -
pyruvate:thiamin diphosphate acetaldehydetransferase (decarboxylating) | H(+) + H(+) + pyruvate + Thiamine diphosphate <-> CO(2) + 2-Hydroxyethyl-ThPP | intracellular | 1.2.4.1, 2.2.1.6, 4.1.1.1 | LPE509_01642 or LPE509_01643 or LPE509_01698 or LPE509_01641 or LPE509_01699 or LPE509_01700 | -
pyruvate:ferredoxin 2-oxidoreductase (CoA-acetylating) | H(+) + CO(2) + reduced ferredoxin + acetyl-CoA(4-) <-> CoA + oxidized ferredoxin + pyruvate | intracellular | 1.2.7.-, 1.2.7.1 | LPE509_01641 or LPE509_01642 or LPE509_01643 or LPE509_01698 or LPE509_01699 or LPE509_01700 | -
Pyruvate:carbon-dioxide ligase (ADP-forming) | pyruvate + ATP + bicarbonate <-> H(+) + oxaloacetate + ADP + phosphate | intracellular | 6.4.1.1 | LPE509_02757 | -
acetyl-CoA:oxaloacetate C-acetyltransferase (thioester-hydrolysing) | H2O + acetyl-CoA(4-) + oxaloacetate <-> H(+) + CoA + citrate | intracellular | 2.3.3.1, 2.3.3.3, 4.1.3.7 | LPE509_01788 | -
citrate hydro-lyase (cis-aconitate-forming) | H2O + cis-aconitate(3-) <-> citrate | intracellular | 4.2.1.3, 4.2.1.4 | LPE509_01503 | -
acetyl-CoA:oxaloacetate C-acetyltransferase [(pro-S)-carboxymethyl-forming, ADP-phosphorylating] | CoA + citrate + ATP <-> acetyl-CoA(4-) + oxaloacetate + ADP + phosphate | intracellular | 2.3.3.8, 4.1.3.6 | LPE509_01788 | -
acetyl-CoA:enzyme N6-(dihydrolipoyl)lysine S-acetyltransferase | dihydrolipoylprotein + acetyl-CoA(4-) <-> CoA + [Dihydrolipoyllysine-residue acetyltransferase] S-acetyldihydrolipoyllysine | intracellular | 2.3.1.12 | LPE509_01641 or LPE509_01699 or LPE509_01642 or LPE509_01643 or LPE509_01698 or LPE509_01700 | -
(S)-malate:NAD+ oxidoreductase | H(+) + NADH(2-) + oxaloacetate <-> NAD(+) + (S)-malate | intracellular | 1.1.1.299, 1.1.1.37, 1.1.1.38 | LPE509_00733 | -
(S)-malate hydro-lyase (fumarate-forming) | H2O + fumarate(2-) <-> (S)-malate | intracellular | 4.2.1.2 | LPE509_00073 | -
enzyme N6-(dihydrolipoyl)lysine:NAD+ oxidoreductase | H(+) + NADH(2-) + Enzyme N6-(lipoyl)lysine <-> dihydrolipoylprotein + NAD(+) | intracellular | 1.8.1.4 | LPE509_01700 or LPE509_02261 or LPE509_02262 or LPE509_02681 or LPE509_02682 or LPE509_00460 or LPE509_01641 or LPE509_01642 or LPE509_01643 or LPE509_01698 or LPE509_01699 | -
succinyl-CoA:enzyme N6-(dihydrolipoyl)lysine S-succinyltransferase | dihydrolipoylprotein + succinyl-CoA(5-) <-> CoA + [Dihydrolipoyllysine-residue succinyltransferase] S-succinyldihydrolipoyllysine | intracellular | 2.3.1.61 | LPE509_02681 or LPE509_01700 or LPE509_02261 or LPE509_02262 or LPE509_02682 | -
Isocitrate:NAD+ oxidoreductase (decarboxylating) | NAD(+) + isocitrate(3-) <-> NADH(2-) + CO(2) + 2-oxoglutarate | intracellular | 1.1.1.286, 1.1.1.41 | LPE509_02401 | -
ATP:oxaloacetate carboxy-lyase (transphosphorylating;phosphoenolpyruvate-forming) | CO(2) + ADP + phosphoenolpyruvate <-> ATP + oxaloacetate | intracellular | 4.1.1.49 | LPE509_01592 | -
GTP:oxaloacetate carboxy-lyase (adding GTP;phosphoenolpyruvate-forming) | H(+) + oxaloacetate + GTP <-> CO(2) + GDP(2-) + phosphoenolpyruvate | intracellular | 4.1.1.32 | LPE509_01592 | -
ITP:oxaloacetate carboxy-lyase (adding ITP; phosphoenolpyruvate-forming) | H(+) + CO(2) + phosphoenolpyruvate + IDP <-> ITP(3-) + oxaloacetate | intracellular | 4.1.1.32, 4.1.1.49 | LPE509_01592 | -
Succinate:CoA ligase (IDP-forming) | H(+) + phosphate + IDP + succinyl-CoA(5-) <-> CoA + succinate(2-) + ITP(3-) | intracellular | 6.2.1.4 | LPE509_02679 or LPE509_02680 | -
Succinate:CoA ligase (ADP-forming) | ADP + phosphate + succinyl-CoA(5-) <-> CoA + succinate(2-) + ATP | intracellular | 6.2.1.4, 6.2.1.5 | LPE509_02679 or LPE509_02680 | -
Succinate:CoA ligase (GDP-forming) | H(+) + CoA + succinate(2-) + GTP <-> GDP(2-) + phosphate + succinyl-CoA(5-) | intracellular | 6.2.1.4 | LPE509_02679 or LPE509_02680 | -
Succinate:ubiquinone oxidoreductase | succinate(2-) + Ubiquinone <-> Ubiquinol + fumarate(2-) | intracellular | 1.3.5.1 | LPE509_02683 or LPE509_02684 or LPE509_02685 or LPE509_02686 | -
Isocitrate:NADP+ oxidoreductase | H(+) + oxalatosuccinate(3-) + NADPH <-> NADP(+) + isocitrate(3-) | intracellular | 1.1.1.42 | LPE509_02401 | -
isocitrate hydro-lyase (cis-aconitate-forming) | H2O + cis-aconitate(3-) <-> isocitrate(3-) | intracellular | 4.2.1.3 | LPE509_01503 | -

Genes: LPE509_01642, LPE509_01643, LPE509_01698, LPE509_01641, LPE509_01699, LPE509_01700, LPE509_02261, LPE509_02262, LPE509_02681, LPE509_02682, LPE509_00460, LPE509_02679, LPE509_02680, LPE509_02401, LPE509_00073, LPE509_01503, LPE509_01788, LPE509_00733, LPE509_02757, LPE509_01592, LPE509_02683, LPE509_02684, LPE509_02685, LPE509_02686

Subsystem: Citrate cycle (TCA cycle)